Biosynthesis of secondary metabolites - Lathyrus oleraceus (garden pea) (part 5 of 6)
KEGG pathway psat01110
Organism: Lathyrus oleraceus (garden pea) (Eukaryotes > Plants > Eudicots > Pea family)
Derived from the reference map by orthology, which does not show that the pathway is active here.

Further reactions:
* Phosphatidylcholine <=> 1,2-Diacyl-sn-glycerol. Phosphatidylcholine + H2O <=> 1,2-Diacyl-sn-glycerol + Choline phosphate (R01312, EC 3.1.4.3). Catalysed by phospholipase C: 127076588, 127078369, 127084583, 127085153.
* 1,2-Diacyl-sn-glycerol <=> Phosphatidate. ATP + 1,2-Diacyl-sn-glycerol <=> ADP + Phosphatidate (R02240, EC 2.7.1.107). Catalysed by diacylglycerol kinase (ATP): 127073743, 127075294, 127086821, 127091930, 127101621, 127105617, 127138516.
* Links 1,2-Diacyl-sn-glycerol and Triacylglycerol. Phospholipid + 1,2-Diacyl-sn-glycerol <=> Lysophospholipid + Triacylglycerol (R05333, EC 2.3.1.158). Catalysed by phospholipid:diacylglycerol acyltransferase: 127076307, 127105648.
* Links Triacylglycerol and 1,2-Diacyl-sn-glycerol. Triacylglycerol + CoA <=> 1,2-Diacyl-sn-glycerol + Acyl-CoA (R02251, EC 2.3.1.20). Catalysed by diacylglycerol O-acyltransferase 1: 127135309, 127138644; diacylglycerol O-acyltransferase 2, plant: 127074803, 127074804, 127119951; diacylglycerol O-acyltransferase 3, plant: 127138762; diacylglycerol/phytol O-acyltransferase: 127126794, 127126795, 127132305.
* Links 1,2-Diacyl-sn-glycerol and Sulfoquinovosyldiacylglycerol. UDP-6-sulfoquinovose + 1,2-Diacyl-sn-glycerol <=> Sulfoquinovosyldiacylglycerol + UDP (R06867). Catalysed by sulfoquinovosyltransferase: 127101232, 127127491.
* Phosphatidylcholine <=> (9Z,12Z,15Z)-Octadecatrienoic acid. Phosphatidylcholine + H2O <=> 1-Acyl-sn-glycero-3-phosphocholine + (9Z,12Z,15Z)-Octadecatrienoic acid (R07859, EC 3.1.1.4). Catalysed by secretory phospholipase A2: 127118384; TAG lipase / steryl ester hydrolase / phospholipase A2 / LPA acyltransferase: 127092396, 127126397.
* Phosphatidylcholine <=> (9Z,12Z,15Z)-Octadecatrienoic acid. Phosphatidylcholine + H2O <=> 2-Acyl-sn-glycero-3-phosphocholine + (9Z,12Z,15Z)-Octadecatrienoic acid (R07860, EC 3.1.1.32). Catalysed by phospholipase A1: 127126873; phospholipase A1: 127103079, 127107784, 127126945.
* Phosphatidylethanolamine <=> 1,2-Diacyl-sn-glycerol. Phosphatidylethanolamine + H2O <=> 1,2-Diacyl-sn-glycerol + Ethanolamine phosphate (R02052, EC 3.1.4.3, 3.1.4.62). Catalysed by phospholipase C: 127076588, 127078369, 127084583, 127085153; ceramide phosphoethanolamine synthase / phosphatidylethanolamine phospholipase C: 127107857.
* Phosphatidyl-N-methylethanolamine <=> Phosphatidyl-N-dimethylethanolamine. S-Adenosyl-L-methionine + Phosphatidyl-N-methylethanolamine <=> S-Adenosyl-L-homocysteine + Phosphatidyl-N-dimethylethanolamine (R03424, EC 2.1.1.71). Catalysed by phosphatidyl-N-methylethanolamine N-methyltransferase: 127100883, 127100884.
* Phosphatidyl-N-dimethylethanolamine <=> Phosphatidylcholine. S-Adenosyl-L-methionine + Phosphatidyl-N-dimethylethanolamine <=> S-Adenosyl-L-homocysteine + Phosphatidylcholine (R01320, EC 2.1.1.71). Catalysed by phosphatidyl-N-methylethanolamine N-methyltransferase: 127100883, 127100884.
* Phosphatidylethanolamine <=> 1,2-Diacyl-sn-glycerol. CDP-ethanolamine + 1,2-Diacyl-sn-glycerol <=> CMP + Phosphatidylethanolamine (R02057, EC 2.7.8.1). Catalysed by ethanolaminephosphotransferase: 127086074, 127123465.
* Phosphatidylserine <=> Phosphatidylethanolamine. Phosphatidylethanolamine + L-Serine <=> Phosphatidylserine + Ethanolamine (R07376, EC 2.7.8.29). Catalysed by phosphatidylserine synthase 2: 127092458.
* ADP <=> ATP. ATP + NDP <=> ADP + Nucleoside triphosphate (R00331, EC 2.7.4.6). Catalysed by nucleoside-diphosphate kinase: 127074031, 127076708, 127119079, 127119080, 127119081.
* L-Ornithine <=> L-Glutamate 5-semialdehyde. L-Ornithine + 2-Oxoglutarate <=> L-Glutamate 5-semialdehyde + L-Glutamate (R00667, EC 2.6.1.13). Catalysed by ornithine--oxo-acid transaminase: 127100529.
* L-Glutamate 5-semialdehyde <=> L-Glutamyl 5-phosphate. L-Glutamate 5-semialdehyde + Orthophosphate + NADP+ <=> L-Glutamyl 5-phosphate + NADPH + H+ (R03313, EC 1.2.1.41). Catalysed by delta-1-pyrroline-5-carboxylate synthetase: 127083871, 127107852, 127127575.
* N-Acetyl-L-glutamate 5-semialdehyde <=> N-Acetyl-L-glutamate 5-phosphate. N-Acetyl-L-glutamate 5-semialdehyde + Orthophosphate + NADP+ <=> N-Acetyl-L-glutamate 5-phosphate + NADPH + H+ (R03443, EC 1.2.1.38). Catalysed by N-acetyl-gamma-glutamyl-phosphate reductase: 127092641.
* L-Ornithine <=> Putrescine. L-Ornithine <=> Putrescine + CO2 (R00670, EC 4.1.1.17). Catalysed by ornithine decarboxylase: 127084161.
* N-Methylputrescine <=> 1-Methylpyrrolinium. N-Methylputrescine + Oxygen + H+ <=> 1-Methylpyrrolinium + Hydrogen peroxide + Ammonia (R04027, EC 1.4.3.21). Catalysed by primary-amine oxidase: 127073391, 127073392, 127074937, 127083439, 127083691, 127092943, 127093175, 127096111, 127119262.
* S-Adenosylmethioninamine + Putrescine <=> Spermidine. S-Adenosylmethioninamine + Putrescine <=> 5'-Methylthioadenosine + Spermidine (R01920, EC 2.5.1.16). Catalysed by spermidine synthase: 127075103, 127082151, 127088071, 127119337.
* sn-Glycerol 3-phosphate <=> Glycerone phosphate. sn-Glycerol 3-phosphate + NAD+ <=> Glycerone phosphate + NADH + H+ (R00842, EC 1.1.1.8). Catalysed by glycerol-3-phosphate dehydrogenase (NAD+): 127095711, 127104750, 127118632, 127123577, 127126364, 127129365.
* sn-Glycerol 3-phosphate <=> Glycerone phosphate. sn-Glycerol 3-phosphate + FAD <=> Glycerone phosphate + FADH2 (R00848, EC 1.1.5.3). Catalysed by glycerol-3-phosphate dehydrogenase: 127092023, 127093141.
* sn-Glycerol 3-phosphate <=> 1-Acyl-sn-glycerol 3-phosphate. sn-Glycerol 3-phosphate + Acyl-CoA <=> 1-Acyl-sn-glycerol 3-phosphate + CoA (R00851, EC 2.3.1.15). Catalysed by glycerol-3-phosphate O-acyltransferase 3/4: 127137769; glycerol-3-phosphate acyltransferase: 127075964, 127085151, 127097026, 127106105, 127117747, 127118276, 127118833, 127127489.
* sn-Glycerol 3-phosphate <=> 2-Acyl-sn-glycerol 3-phosphate. sn-Glycerol 3-phosphate + Acyl-CoA <=> 2-Acyl-sn-glycerol 3-phosphate + CoA (R06872, EC 2.3.1.198). Catalysed by glycerol-3-phosphate acyltransferase: 127075964, 127085151, 127097026, 127106105, 127117747, 127118276, 127118833, 127127489.
* D-Ribulose 5-phosphate <=> D-Xylulose 5-phosphate (R01529, EC 5.1.3.1). Catalysed by ribulose-phosphate 3-epimerase: 127073778, 127128141.
* 4-Hydroxy-3-polyprenylbenzoate <=> 3,4-Dihydroxy-5-polyprenylbenzoate. 4-Hydroxy-3-polyprenylbenzoate + 2 Reduced [2Fe-2S] ferredoxin + Oxygen + 2 H+ <=> 3,4-Dihydroxy-5-polyprenylbenzoate + 2 Oxidized [2Fe-2S] ferredoxin + H2O (R08770, EC 1.14.15.45). Catalysed by 4-hydroxy-3-polyprenylbenzoate 5-hydroxylase / 2-methoxy-6-polyprenylphenol 4-hydroxylase: 127127831.
* 3,4-Dihydroxy-5-polyprenylbenzoate <=> 3-Methoxy-4-hydroxy-5-polyprenylbenzoate. 3,4-Dihydroxy-5-polyprenylbenzoate + S-Adenosyl-L-methionine <=> 3-Methoxy-4-hydroxy-5-polyprenylbenzoate + S-Adenosyl-L-homocysteine (R08771, EC 2.1.1.114). Catalysed by polyprenyldihydroxybenzoate methyltransferase / 3-demethylubiquinol 3-O-methyltransferase: 127117729.
* 3-Methoxy-4-hydroxy-5-polyprenylbenzoate <=> 2-Polyprenyl-6-methoxyphenol. 3-Methoxy-4-hydroxy-5-polyprenylbenzoate <=> 2-Polyprenyl-6-methoxyphenol + CO2 (R08772, EC 4.1.1.130). Catalysed by 4-hydroxy-3-methoxy-5-polyprenylbenzoate decarboxylase: 127126146.
* 2-Polyprenyl-6-methoxyphenol <=> 2-Polyprenyl-6-methoxy-1,4-benzoquinone. 2-Polyprenyl-6-methoxyphenol + Oxygen <=> 2-Polyprenyl-6-methoxy-1,4-benzoquinone + H2O (R08773, EC 1.14.13.-). Catalysed by 4-hydroxy-3-polyprenylbenzoate 5-hydroxylase / 2-methoxy-6-polyprenylphenol 4-hydroxylase: 127127831.
* 2-Polyprenyl-6-methoxy-1,4-benzoquinone <=> 2-Polyprenyl-3-methyl-6-methoxy-1,4-benzoquinone. 2-Polyprenyl-6-methoxy-1,4-benzoquinone + S-Adenosyl-L-methionine <=> 2-Polyprenyl-3-methyl-6-methoxy-1,4-benzoquinone + S-Adenosyl-L-homocysteine (R08774). Catalysed by 2-methoxy-6-polyprenyl-1,4-benzoquinol methylase: 127105393.
* 2-Polyprenyl-3-methyl-5-hydroxy-6-methoxy-1,4-benzoquinone <=> Ubiquinone. 2-Polyprenyl-3-methyl-5-hydroxy-6-methoxy-1,4-benzoquinone + S-Adenosyl-L-methionine <=> Ubiquinone + S-Adenosyl-L-homocysteine (R08781, EC 2.1.1.64). Catalysed by polyprenyldihydroxybenzoate methyltransferase / 3-demethylubiquinol 3-O-methyltransferase: 127117729.
* Indolylmethylthiohydroximate <=> Indolylmethyl-desulfoglucosinolate. Indolylmethylthiohydroximate + UDP-glucose <=> Indolylmethyl-desulfoglucosinolate + UDP (R08164, EC 2.4.1.195). Catalysed by N-hydroxythioamide S-beta-glucosyltransferase: 127119405.
* D-Fructose 6-phosphate <=> D-Fructose 1,6-bisphosphate. ATP + D-Fructose 6-phosphate <=> ADP + D-Fructose 1,6-bisphosphate (R00756, EC 2.7.1.11). Catalysed by 6-phosphofructokinase 1: 127074954, 127084046, 127086243, 127087414, 127091477, 127108395, 127118023, 127119239, 127138265.
* D-Fructose 1,6-bisphosphate <=> Glycerone phosphate + D-Glyceraldehyde 3-phosphate (R01068, EC 4.1.2.13). Catalysed by fructose-bisphosphate aldolase, class I: 127093118, 127095157, 127103537, 127103538, 127117545, 127118606.
* D-Glyceraldehyde 3-phosphate <=> Glycerone phosphate (R01015, EC 5.3.1.1). Catalysed by triosephosphate isomerase (TIM): 127087170, 127099543, 127125762, 127130694.
* D-Glyceraldehyde 3-phosphate <=> 3-Phospho-D-glyceroyl phosphate. D-Glyceraldehyde 3-phosphate + Orthophosphate + NAD+ <=> 3-Phospho-D-glyceroyl phosphate + NADH + H+ (R01061, EC 1.2.1.12). Catalysed by glyceraldehyde 3-phosphate dehydrogenase (phosphorylating): 127074037, 127083068, 127084088, 127084820, 127123734, 127133347.
* D-Glyceraldehyde 3-phosphate + D-Fructose 6-phosphate <=> D-Erythrose 4-phosphate + D-Xylulose 5-phosphate. D-Fructose 6-phosphate + D-Glyceraldehyde 3-phosphate <=> D-Erythrose 4-phosphate + D-Xylulose 5-phosphate (R01067, EC 2.2.1.1). Catalysed by transketolase: 127092946, 127107545.
* D-Glyceraldehyde 3-phosphate + Sedoheptulose 7-phosphate <=> D-Xylulose 5-phosphate + D-Ribose 5-phosphate. Sedoheptulose 7-phosphate + D-Glyceraldehyde 3-phosphate <=> D-Ribose 5-phosphate + D-Xylulose 5-phosphate (R01641, EC 2.2.1.1). Catalysed by transketolase: 127092946, 127107545.
* D-Ribose 5-phosphate <=> 5-Phospho-alpha-D-ribose 1-diphosphate. ATP + D-Ribose 5-phosphate <=> AMP + 5-Phospho-alpha-D-ribose 1-diphosphate (R01049, EC 2.7.6.1). Catalysed by ribose-phosphate pyrophosphokinase: 127074295, 127076641.
* D-Ribose 5-phosphate <=> D-Ribulose 5-phosphate (R01056, EC 5.3.1.6). Catalysed by ribose 5-phosphate isomerase A: 127074621, 127093977, 127106614, 127132271.
* D-Glyceraldehyde 3-phosphate + Sedoheptulose 7-phosphate <=> D-Erythrose 4-phosphate + D-Fructose 6-phosphate. Sedoheptulose 7-phosphate + D-Glyceraldehyde 3-phosphate <=> D-Erythrose 4-phosphate + D-Fructose 6-phosphate (R08575, EC 2.2.1.2). Catalysed by transaldolase: 127074142, 127105784, 127128775.
* D-Fructose 6-phosphate <=> D-Fructose 1,6-bisphosphate. D-Fructose 1,6-bisphosphate + H2O <=> D-Fructose 6-phosphate + Orthophosphate (R00762, EC 3.1.3.11). Catalysed by fructose-1,6-bisphosphatase I: 127085060, 127101415, 127127225, 127127564.
* D-Fructose 6-phosphate <=> D-Fructose 1,6-bisphosphate. Diphosphate + D-Fructose 6-phosphate <=> Orthophosphate + D-Fructose 1,6-bisphosphate (R00764, EC 2.7.1.90). Catalysed by diphosphate-dependent phosphofructokinase: 127077344, 127091285, 127138333.
* 2-Oxoadipate <=> Glutaryl-CoA. 2-Oxoadipate + CoA + NAD+ <=> Glutaryl-CoA + CO2 + NADH + H+ (R01933, EC 1.2.1.-). Catalysed by dihydrolipoyl dehydrogenase: 127073212, 127073884, 127138802; 2-oxoglutarate dehydrogenase E2 component (dihydrolipoamide succinyltransferase): 127117669.
* L-2-Aminoadipate 6-semialdehyde <=> N6-(L-1,3-Dicarboxypropyl)-L-lysine. N6-(L-1,3-Dicarboxypropyl)-L-lysine + NAD+ + H2O <=> L-Glutamate + L-2-Aminoadipate 6-semialdehyde + NADH + H+ (R02313, EC 1.5.1.9). Catalysed by alpha-aminoadipic semialdehyde synthase: 127138739.
* N6-(L-1,3-Dicarboxypropyl)-L-lysine <=> L-Lysine. N6-(L-1,3-Dicarboxypropyl)-L-lysine + NADP+ + H2O <=> L-Lysine + 2-Oxoglutarate + NADPH + H+ (R00716, EC 1.5.1.8). Catalysed by alpha-aminoadipic semialdehyde synthase: 127138739.
* L-2-Aminoadipate <=> L-2-Aminoadipate 6-semialdehyde. L-2-Aminoadipate 6-semialdehyde + NAD+ + H2O <=> L-2-Aminoadipate + NADH + H+ (R03102, EC 1.2.1.31). Catalysed by aldehyde dehydrogenase family 7 member A1: 127135842.
* L-2-Aminoadipate <=> L-2-Aminoadipate 6-semialdehyde. L-2-Aminoadipate 6-semialdehyde + NADP+ + H2O <=> L-2-Aminoadipate + NADPH + H+ (R03103, EC 1.2.1.31). Catalysed by aldehyde dehydrogenase family 7 member A1: 127135842.
* Indole <=> L-Tryptophan. L-Serine + Indole <=> L-Tryptophan + H2O (R00674, EC 4.2.1.20). Catalysed by tryptophan synthase alpha chain: 127125764, 127126107; tryptophan synthase beta chain: 127076831, 127084947, 127084978; tryptophan synthase beta chain: 127120605.
* S-Adenosyl-L-methionine <=> S-Adenosylmethioninamine. S-Adenosyl-L-methionine + H+ <=> S-Adenosylmethioninamine + CO2 (R00178, EC 4.1.1.50). Catalysed by S-adenosylmethionine decarboxylase: 127073378, 127074906, 127115860, 127119120, 127128412, 127128415, 127136200.
* Gibberellin A9 <=> Gibberellin A51. Gibberellin A9 + 2-Oxoglutarate + Oxygen <=> Gibberellin A51 + Succinate + CO2 (R06337, EC 1.14.11.13). Catalysed by gibberellin 2beta-dioxygenase: 127075343, 127076836, 127079574, 127084558, 127086506, 127097109, 127104068, 127107452, 127115801, 127119002, 127129303, 127138805.
* Gibberellin A51 <=> Gibberellin A51-catabolite (R06343, EC 1.14.11.13). Catalysed by gibberellin 2beta-dioxygenase: 127075343, 127076836, 127079574, 127084558, 127086506, 127097109, 127104068, 127107452, 127115801, 127119002, 127129303, 127138805.
* L-Arginine <=> Urea + L-Ornithine. L-Arginine + H2O <=> L-Ornithine + Urea (R00551, EC 3.5.3.1). Catalysed by arginase: 127096784, 127096785, 127096786, 127106415, 127107538.
* L-Arginine <=> Agmatine. L-Arginine <=> Agmatine + CO2 (R00566, EC 4.1.1.19). Catalysed by arginine decarboxylase: 127106104.
* Agmatine <=> N-Carbamoylputrescine. Agmatine + H2O <=> N-Carbamoylputrescine + Ammonia (R01416, EC 3.5.3.12). Catalysed by agmatine deiminase: 127073685.
* Isocitrate <=> 2-Oxoglutarate. Isocitrate + NAD+ <=> 2-Oxoglutarate + CO2 + NADH + H+ (R00709, EC 1.1.1.41). Catalysed by isocitrate dehydrogenase (NAD+): 127074766, 127088164, 127092528, 127120037.
* Isocitrate <=> Oxalosuccinate. Isocitrate + NADP+ <=> Oxalosuccinate + NADPH + H+ (R01899, EC 1.1.1.42). Catalysed by isocitrate dehydrogenase: 127118344, 127119283, 127135177.
* Oxalosuccinate <=> 2-Oxoglutarate. Oxalosuccinate <=> 2-Oxoglutarate + CO2 (R00268, EC 1.1.1.42). Catalysed by isocitrate dehydrogenase: 127118344, 127119283, 127135177.
* (S)-Malate <=> Fumarate. (S)-Malate <=> Fumarate + H2O (R01082, EC 4.2.1.2). Catalysed by fumarate hydratase, class II: 127091904.
* D-Glucose 1-phosphate <=> ADP-glucose. ADP-glucose + H2O <=> AMP + D-Glucose 1-phosphate (R00951, EC 3.6.1.21). Catalysed by ADP-sugar diphosphatase: 127074132.
* D-Glucose 1-phosphate <=> alpha-D-Glucose 6-phosphate (R00959, EC 5.4.2.2). Catalysed by phosphoglucomutase: 127097511, 127108219.
* alpha-D-Glucose 6-phosphate <=> beta-D-Glucose 6-phosphate (R02739, EC 5.1.3.15, 5.3.1.9). Catalysed by glucose-6-phosphate 1-epimerase: 127101532, 127105764, 127118956, 127120229, 127120791, 127132147, 127137327; glucose-6-phosphate isomerase: 127118686, 127122753.
* beta-D-Glucose 6-phosphate <=> D-Glucono-1,5-lactone 6-phosphate. beta-D-Glucose 6-phosphate + NADP+ <=> D-Glucono-1,5-lactone 6-phosphate + NADPH + H+ (R02736, EC 1.1.1.363, 1.1.1.49). Catalysed by glucose-6-phosphate 1-dehydrogenase: 127076446, 127123914, 127128026, 127128327, 127132479.
* D-Glucono-1,5-lactone 6-phosphate <=> 6-Phospho-D-gluconate. D-Glucono-1,5-lactone 6-phosphate + H2O <=> 6-Phospho-D-gluconate (R02035, EC 3.1.1.31). Catalysed by 6-phosphogluconolactonase: 127078721, 127081521, 127081567, 127085417, 127094891, 127098624, 127098626, 127102023, 127102969, 127119691, 127121043, 127123722, 127137973.
* 6-Phospho-D-gluconate <=> D-Ribulose 5-phosphate. 6-Phospho-D-gluconate + NADP+ <=> D-Ribulose 5-phosphate + CO2 + NADPH + H+ (R01528, EC 1.1.1.44). Catalysed by 6-phosphogluconate dehydrogenase: 127108063, 127128448.
* 6-Phospho-D-gluconate <=> D-Ribulose 5-phosphate. 6-Phospho-D-gluconate + NAD+ <=> D-Ribulose 5-phosphate + CO2 + NADH + H+ (R10221, EC 1.1.1.343). Catalysed by 6-phosphogluconate dehydrogenase: 127108063, 127128448.
* beta-D-Glucose 6-phosphate <=> D-Glucono-1,5-lactone 6-phosphate. beta-D-Glucose 6-phosphate + NAD+ <=> D-Glucono-1,5-lactone 6-phosphate + NADH + H+ (R10907, EC 1.1.1.363). Catalysed by glucose-6-phosphate 1-dehydrogenase: 127076446, 127123914, 127128026, 127128327, 127132479.
* alpha-D-Glucose 6-phosphate <=> beta-D-Fructose 6-phosphate (R02740, EC 5.3.1.9). Catalysed by glucose-6-phosphate isomerase: 127118686, 127122753.
* alpha-D-Glucose 6-phosphate <=> D-Fructose 6-phosphate (R13199, EC 5.3.1.9). Catalysed by glucose-6-phosphate isomerase: 127118686, 127122753.
* D-Glucose 1-phosphate <=> D-Glucose 6-phosphate (R08639, EC 5.4.2.2). Catalysed by phosphoglucomutase: 127097511, 127108219.
* D-Glucose 6-phosphate <=> D-Glucose. ATP + D-Glucose <=> ADP + D-Glucose 6-phosphate (R00299, EC 2.7.1.1). Catalysed by hexokinase: 127076471, 127093468, 127101022, 127117833, 127120834.
* D-Gluconic acid <=> 6-Phospho-D-gluconate. ATP + D-Gluconic acid <=> ADP + 6-Phospho-D-gluconate (R01737, EC 2.7.1.12). Catalysed by gluconokinase: 127075122.
* D-Glucose 6-phosphate <=> D-Fructose 6-phosphate (R00771, EC 5.3.1.9). Catalysed by glucose-6-phosphate isomerase: 127118686, 127122753.
* D-Glucose 6-phosphate <=> 1D-myo-Inositol 3-phosphate (R07324, EC 5.5.1.4). Catalysed by myo-inositol-1-phosphate synthase: 127082876, 127101470.
* 1D-myo-Inositol 3-phosphate <=> myo-Inositol. 1D-myo-Inositol 3-phosphate + H2O <=> myo-Inositol + Orthophosphate (R01187, EC 3.1.3.25). Catalysed by myo-inositol-1(or 4)-monophosphatase: 127092746; inositol-phosphate phosphatase / L-galactose 1-phosphate phosphatase: 127076822; inositol-phosphate phosphatase / L-galactose 1-phosphate phosphatase / histidinol-phosphatase: 127083375.
* 1D-myo-Inositol 3-phosphate <=> myo-Inositol. ATP + myo-Inositol <=> ADP + 1D-myo-Inositol 3-phosphate (R07279, EC 2.7.1.64). Catalysed by 1D-myo-inositol 3-kinase: 127118561.
* Starch <=> D-Glucose 1-phosphate. Starch + Orthophosphate <=> Amylose + D-Glucose 1-phosphate (R02111, EC 2.4.1.1). Catalysed by glycogen phosphorylase: 127081761, 127084634, 127106106, 127121391; 4-alpha-glucanotransferase: 127080507, 127126496.
* Starch <=> Maltose + Dextrin. Starch <=> Dextrin + Maltose (R02112, EC 3.2.1.1, 3.2.1.2). Catalysed by alpha-amylase: 127075223, 127091099, 127091283, 127092862, 127097570, 127128624; beta-amylase: 127074266, 127086783, 127101552, 127108192, 127119891, 127120561, 127127087, 127132938.
* Maltodextrin <=> Maltose. Maltodextrin + H2O <=> Maltose (R11262, EC 3.2.1.1, 3.2.1.2). Catalysed by alpha-amylase: 127075223, 127091099, 127091283, 127092862, 127097570, 127128624; beta-amylase: 127074266, 127086783, 127101552, 127108192, 127119891, 127120561, 127127087, 127132938.
* alpha,alpha-Trehalose <=> D-Glucose. alpha,alpha-Trehalose + H2O <=> 2 D-Glucose (R00010, EC 3.2.1.28). Catalysed by alpha,alpha-trehalase: 127104727.
* Naringenin <=> Eriodictyol. Naringenin + [Reduced NADPH---hemoprotein reductase] + Oxygen <=> Eriodictyol + [Oxidized NADPH---hemoprotein reductase] + H2O (R02442, EC 1.14.14.81, 1.14.14.82). Catalysed by flavonoid 3'-monooxygenase: 127073732, 127085494; flavonoid 3',5'-hydroxylase: 127085179.
* Eriodictyol <=> Taxifolin. Eriodictyol + 2-Oxoglutarate + Oxygen <=> Taxifolin + Succinate + CO2 (R03640, EC 1.14.11.9). Catalysed by naringenin 3-dioxygenase: 127074683, 127074684, 127074686.
* Taxifolin <=> Quercetin. Taxifolin + 2-Oxoglutarate + Oxygen <=> Quercetin + Succinate + CO2 + H2O (R02160, EC 1.14.20.6). Catalysed by flavonol synthase: 127088203, 127118888, 127118889.
* Isoquercitrin <=> Rutin. Isoquercitrin + UDP-L-rhamnose <=> Rutin + UDP (R04900, EC 2.4.1.159). Catalysed by flavonol-3-O-glucoside L-rhamnosyltransferase: 127101155.
* Isoquercitrin <=> Quercetin 3-O-beta-D-glucosyl-(1->2)-beta-D-glucoside. Isoquercitrin + UDP-glucose <=> Quercetin 3-O-beta-D-glucosyl-(1->2)-beta-D-glucoside + UDP (R06812, EC 2.4.1.239). Catalysed by flavonol-3-O-glucoside/galactoside glucosyltransferase: 127081413, 127082780, 127085043, 127086518, 127086519, 127086520, 127105087, 127107324, 127107327.
* Quercetin <=> Myricetin. Quercetin + [Reduced NADPH---hemoprotein reductase] + Oxygen <=> Myricetin + [Oxidized NADPH---hemoprotein reductase] + H2O (R10258, EC 1.14.14.81). Catalysed by flavonoid 3',5'-hydroxylase: 127085179.
* Taxifolin <=> Dihydromyricetin. Taxifolin + [Reduced NADPH---hemoprotein reductase] + Oxygen <=> Dihydromyricetin + [Oxidized NADPH---hemoprotein reductase] + H2O (R03639, EC 1.14.14.81). Catalysed by flavonoid 3',5'-hydroxylase: 127085179.
* Dihydromyricetin <=> Myricetin. Dihydromyricetin + 2-Oxoglutarate + Oxygen <=> Myricetin + Succinate + CO2 + H2O (R06539, EC 1.14.20.6). Catalysed by flavonol synthase: 127088203, 127118888, 127118889.
* Eriodictyol <=> Pentahydroxyflavanone. Eriodictyol + [Reduced NADPH---hemoprotein reductase] + Oxygen <=> Pentahydroxyflavanone + [Oxidized NADPH---hemoprotein reductase] + H2O (R04902, EC 1.14.14.81). Catalysed by flavonoid 3',5'-hydroxylase: 127085179.
* Pentahydroxyflavanone <=> Dihydromyricetin. Pentahydroxyflavanone + 2-Oxoglutarate + Oxygen <=> Dihydromyricetin + Succinate + CO2 (R05039, EC 1.14.11.9). Catalysed by naringenin 3-dioxygenase: 127074683, 127074684, 127074686.
* Eriodictyol <=> Luteolin. Eriodictyol + [Reduced NADPH---hemoprotein reductase] + Oxygen <=> Luteolin + [Oxidized NADPH---hemoprotein reductase] + 2 H2O (R12279, EC 1.14.19.76). Catalysed by flavone synthase II: 127105441.
* Apigenin <=> Luteolin. Apigenin + [Reduced NADPH---hemoprotein reductase] + Oxygen <=> Luteolin + [Oxidized NADPH---hemoprotein reductase] + H2O (R06537, EC 1.14.14.81, 1.14.14.82). Catalysed by flavonoid 3'-monooxygenase: 127073732, 127085494; flavonoid 3',5'-hydroxylase: 127085179.
* Naringenin <=> Apigenin. Naringenin + [Reduced NADPH---hemoprotein reductase] + Oxygen <=> Apigenin + [Oxidized NADPH---hemoprotein reductase] + 2 H2O (R12278, EC 1.14.19.76). Catalysed by flavone synthase II: 127105441.
* O-Succinyl-L-homoserine <=> Succinate + L-Cystathionine. O-Succinyl-L-homoserine + L-Cysteine <=> L-Cystathionine + Succinate (R03260, EC 2.5.1.48). Catalysed by cystathionine gamma-synthase: 127115522, 127128575.
* Succinate <=> Succinyl-CoA. GTP + Succinate + CoA <=> GDP + Orthophosphate + Succinyl-CoA (R00432, EC 6.2.1.4). Catalysed by succinyl-CoA synthetase alpha subunit: 127132623; succinyl-CoA synthetase beta subunit: 127098671.
* Succinate <=> Succinyl-CoA. ITP + Succinate + CoA <=> IDP + Orthophosphate + Succinyl-CoA (R00727, EC 6.2.1.4). Catalysed by succinyl-CoA synthetase alpha subunit: 127132623; succinyl-CoA synthetase beta subunit: 127098671.
* Succinate <=> Fumarate. Quinone + Succinate <=> Hydroquinone + Fumarate (R02164, EC 1.3.5.1). Catalysed by succinate dehydrogenase (ubiquinone) flavoprotein subunit: 127074554, 127120258; succinate dehydrogenase (ubiquinone) iron-sulfur subunit: 127128045; succinate dehydrogenase (ubiquinone) cytochrome b560 subunit: 127100867; succinate dehydrogenase (ubiquinone) subunit 4: 127083575.
* L-Threonine <=> Glycine. L-Threonine <=> Glycine + Acetaldehyde (R00751, EC 4.1.2.48). Catalysed by threonine aldolase: 127090949, 127132200.
* L-Threonine <=> 2-Oxobutanoate. L-Threonine <=> 2-Oxobutanoate + Ammonia (R00996, EC 4.3.1.19). Catalysed by threonine dehydratase: 127098483.
* Daidzein <=> 2'-Hydroxydaidzein. Daidzein + [Reduced NADPH---hemoprotein reductase] + Oxygen <=> 2'-Hydroxydaidzein + [Oxidized NADPH---hemoprotein reductase] + H2O (R06606, EC 1.14.14.90). Catalysed by isoflavone/4'-methoxyisoflavone 2'-hydroxylase: 127074396, 127105873, 127107394, 127120436, 127120437, 127120438, 127127982.
* Daidzein <=> Isoformononetin. Daidzein + S-Adenosyl-L-methionine <=> Isoformononetin + S-Adenosyl-L-homocysteine (R07724, EC 2.1.1.150). Catalysed by isoflavone-7-O-methyltransferase: 127128641, 127128642, 127128643, 127128644, 127128645.
* Formononetin <=> Calycosin. Formononetin + [Reduced NADPH---hemoprotein reductase] + Oxygen <=> Calycosin + [Oxidized NADPH---hemoprotein reductase] + H2O (R03006, EC 1.14.14.88). Catalysed by isoflavone 3'-hydroxylase: 127138192.
* Pseudobaptigenin <=> 2',7-Dihydroxy-4',5'-methylenedioxyisoflavone. Pseudobaptigenin + [Reduced NADPH---hemoprotein reductase] + Oxygen <=> 2',7-Dihydroxy-4',5'-methylenedioxyisoflavone + [Oxidized NADPH---hemoprotein reductase] + H2O (R07746, EC 1.14.14.90). Catalysed by isoflavone/4'-methoxyisoflavone 2'-hydroxylase: 127074396, 127105873, 127107394, 127120436, 127120437, 127120438, 127127982.
* 2',7-Dihydroxy-4',5'-methylenedioxyisoflavone <=> (+)-Sophorol. 2',7-Dihydroxy-4',5'-methylenedioxyisoflavone + NADPH + H+ <=> (+)-Sophorol + NADP+ (R07747, EC 1.3.1.45). Catalysed by 2'-hydroxyisoflavone reductase: 127120219.
* (+)-6a-Hydroxymaackiain <=> Pisatin. (+)-6a-Hydroxymaackiain + S-Adenosyl-L-methionine <=> Pisatin + S-Adenosyl-L-homocysteine (R07750, EC 2.1.1.270). Catalysed by (+)-6a-hydroxymaackiain 3-O-methyltransferase: 127108081.
* Abscisate <=> 8'-Hydroxyabscisate. Abscisate + [Reduced NADPH---hemoprotein reductase] + Oxygen <=> 8'-Hydroxyabscisate + [Oxidized NADPH---hemoprotein reductase] + H2O (R07202, EC 1.14.14.137). Catalysed by (+)-abscisic acid 8'-hydroxylase: 127074819, 127092743, 127097034, 127106695, 127106697, 127119909.
* Abscisate <=> Abscisic acid glucose ester. Abscisate + UDP-glucose <=> Abscisic acid glucose ester + UDP (R07575, EC 2.4.1.263). Catalysed by abscisate beta-glucosyltransferase: 127108202, 127108203.
* dTDP-L-rhamnose <=> dTDP-4-oxo-6-deoxy-D-glucose. dTDP-L-rhamnose + NADP+ <=> dTDP-4-oxo-6-deoxy-D-glucose + NADPH + H+ (R08935, EC 1.1.1.-). Catalysed by 3,5-epimerase/4-reductase: 127074093.
* (6E)-8-Hydroxygeraniol <=> (6E)-8-Oxogeranial. (6E)-8-Hydroxygeraniol + 2 NADP+ <=> (6E)-8-Oxogeranial + 2 NADPH + 2 H+ (R08499, EC 1.1.1.324). Catalysed by 8-hydroxygeraniol dehydrogenase: 127076054, 127118937, 127118943.
* Geranyl diphosphate <=> all-trans-Nonaprenyl diphosphate. Geranyl diphosphate + 7 Isopentenyl diphosphate <=> all-trans-Nonaprenyl diphosphate + 7 Diphosphate (R09250, EC 2.5.1.84). Catalysed by all-trans-nonaprenyl-diphosphate synthase: 127115976.
* 6,7,4'-Trihydroxyflavanone <=> 2,6,7,4'-Tetrahydroxyisoflavanone. 6,7,4'-Trihydroxyflavanone + Oxygen + [Reduced NADPH---hemoprotein reductase] <=> 2,6,7,4'-Tetrahydroxyisoflavanone + H2O + [Oxidized NADPH---hemoprotein reductase] (R07715, EC 1.14.14.87). Catalysed by 2-hydroxyisoflavanone synthase: 127101469, 127108024, 127108029.
* Genistein <=> Biochanin A. S-Adenosyl-L-methionine + Genistein <=> S-Adenosyl-L-homocysteine + Biochanin A (R02931, EC 2.1.1.46, 2.1.1.212). Catalysed by 2,7,4'-trihydroxyisoflavanone 4'-O-methyltransferase / isoflavone 4'-O-methyltransferase: 127108027.
* delta-Carotene <=> epsilon-Carotene (R07840, EC 5.5.1.18). Catalysed by lycopene epsilon-cyclase: 127136406.
* beta-Carotene <=> 9-cis-beta-Carotene (R10282, EC 5.2.1.14). Catalysed by beta-carotene isomerase: 127092615, 127126112.
* 9-cis-beta-Carotene <=> 9-cis-10'-Apo-beta-carotenal. 9-cis-beta-Carotene + Oxygen <=> 9-cis-10'-Apo-beta-carotenal + beta-Ionone (R10557, EC 1.13.11.68). Catalysed by 9-cis-beta-carotene 9',10'-cleaving dioxygenase: 127127936.
* 9-cis-10'-Apo-beta-carotenal <=> Carlactone. 9-cis-10'-Apo-beta-carotenal + 2 Oxygen <=> Carlactone + (2E,4E,6E)-7-Hydroxy-4-methylhepta-2,4,6-trienal (R10558, EC 1.13.11.69). Catalysed by carlactone synthase / all-trans-10'-apo-beta-carotenal 13,14-cleaving dioxygenase: 127084460.
* Links Echinenone and 3'-Hydroxyechinenone. Echinenone + 2 Reduced ferredoxin + H+ + Oxygen <=> 3'-Hydroxyechinenone + 2 Oxidized ferredoxin + H2O (R07561, EC 1.14.15.24). Catalysed by beta-carotene 3-hydroxylase: 127091743, 127128358.
* Links 3'-Hydroxyechinenone and Adonixanthin. 3'-Hydroxyechinenone + 2 Reduced ferredoxin + H+ + Oxygen <=> Adonixanthin + 2 Oxidized ferredoxin + H2O (R07569, EC 1.14.15.24). Catalysed by beta-carotene 3-hydroxylase: 127091743, 127128358.
* Echinenone <=> 3-Hydroxyechinenone. Echinenone + 2 Reduced ferredoxin + H+ + Oxygen <=> 3-Hydroxyechinenone + 2 Oxidized ferredoxin + H2O (R07562, EC 1.14.15.24). Catalysed by beta-carotene 3-hydroxylase: 127091743, 127128358.
* 3-Hydroxyechinenone <=> Adonixanthin. 3-Hydroxyechinenone + 2 Reduced ferredoxin + H+ + Oxygen <=> Adonixanthin + 2 Oxidized ferredoxin + H2O (R07570, EC 1.14.15.24). Catalysed by beta-carotene 3-hydroxylase: 127091743, 127128358.
* Violaxanthin <=> Capsorubin (R07320, EC 5.3.99.8). Catalysed by capsanthin/capsorubin synthase: 127083284, 127083288, 127086645.
* Antheraxanthin <=> Capsanthin (R07321, EC 5.3.99.8). Catalysed by capsanthin/capsorubin synthase: 127083284, 127083288, 127086645.
* Dihydrokaempferol <=> Taxifolin. Dihydrokaempferol + [Reduced NADPH---hemoprotein reductase] + Oxygen <=> Taxifolin + [Oxidized NADPH---hemoprotein reductase] + H2O (R03124, EC 1.14.14.81, 1.14.14.82). Catalysed by flavonoid 3'-monooxygenase: 127073732, 127085494; flavonoid 3',5'-hydroxylase: 127085179.
* Dihydrokaempferol <=> Kaempferol. Dihydrokaempferol + 2-Oxoglutarate + Oxygen <=> Kaempferol + Succinate + CO2 + H2O (R03126, EC 1.14.20.6). Catalysed by flavonol synthase: 127088203, 127118888, 127118889.
* Kaempferol <=> Quercetin. Kaempferol + [Reduced NADPH---hemoprotein reductase] + Oxygen <=> Quercetin + [Oxidized NADPH---hemoprotein reductase] + H2O (R06538, EC 1.14.14.81, 1.14.14.82). Catalysed by flavonoid 3'-monooxygenase: 127073732, 127085494; flavonoid 3',5'-hydroxylase: 127085179.
* Kaempferol 3-O-glucoside <=> Kaempferol 3-O-beta-D-glucosyl-(1->2)-beta-D-glucoside. Kaempferol 3-O-glucoside + UDP-glucose <=> Kaempferol 3-O-beta-D-glucosyl-(1->2)-beta-D-glucoside + UDP (R06804, EC 2.4.1.239). Catalysed by flavonol-3-O-glucoside/galactoside glucosyltransferase: 127081413, 127082780, 127085043, 127086518, 127086519, 127086520, 127105087, 127107324, 127107327.
* Kaempferol 3-O-glucoside <=> Kaempferol-3-O-rutinoside. Kaempferol 3-O-glucoside + UDP-L-rhamnose <=> Kaempferol-3-O-rutinoside + UDP (R12046, EC 2.4.1.159). Catalysed by flavonol-3-O-glucoside L-rhamnosyltransferase: 127101155.
